Cardiolipin Biosynthesis CL(8:0/12:0/14:0/16:0) (SMP0304942)

Organism: Mus musculus
Category: Metabolite Pathway / Metabolic

Reactions among these elements:
1. Dihydroxyacetone phosphate + NADH => Glycerol 3-phosphate + NAD; enzyme: Glycerol-3-phosphate dehydrogenase [NAD(+)], cytoplasmic (Gpd1)
2. Octanoyl-CoA + Glycerol 3-phosphate => Coenzyme A + LysoPA(8:0/0:0); enzyme: Glycerol-3-phosphate acyltransferase (Gpam)
3. LysoPA(8:0/0:0) + Lauroyl-CoA => Coenzyme A + PA(8:0/12:0); enzyme: 1-Acyl-sn-glycerol-3-phosphate acyltransferase epsilon

Proteins:
Glycerol-3-phosphate dehydrogenase [NAD(+)], cytoplasmic (Gpd1, P13707); Glycerol-3-phosphate dehydrogenase [NAD(+)], cytoplasmic (Gpd1, Q5DTS5); 1-Acyl-sn-glycerol-3-phosphate acyltransferase epsilon (Agpat5, Q9D1E8); 1-acyl-sn-glycerol-3-phosphate acyltransferase epsilon (Agpat5, Q8CGN6); Phosphatidate cytidylyltransferase 2 (Cds2, Q99L43); Phosphatidate cytidylyltransferase 2 (Cds2, Q6NSU1); CDP-diacylglycerol--glycerol-3-phosphate 3-phosphatidyltransferase, mitochondrial (Pgs1, Q8BHF7); CDP-diacylglycerol--glycerol-3-phosphate 3-phosphatidyltransferase, mitochondrial (Pgs1, Q8R4R7); Phosphatidylglycerophosphatase and protein-tyrosine phosphatase 1 (Ptpmt1, Q66GT5); Phosphatidylglycerophosphatase and protein-tyrosine phosphatase 1 (Ptpmt1, Q9D622); Glycerol-3-phosphate acyltransferase; Cardiolipin synthase

Genes in the diagram:
Gpam, Crls1

Metabolites:
CDP-DG(14:0/16:0); Coenzyme A; Cytidine monophosphate; Cytidine triphosphate; Dihydroxyacetone phosphate; Glycerol 3-phosphate; Hydrogen Ion; Lauroyl-CoA; LysoPA(8:0/0:0); NAD; NADH; Octanoyl-CoA; PA(8:0/12:0); PG(16:0/16:0); Phosphate; Pyrophosphate; Water

Summary:
Cardiolipin (CL) is an important component of the inner mitochondrial membrane where it constitutes about 20% of the total lipid composition. It is essential for the optimal function of numerous enzymes that are involved in mitochondrial energy metabolism (Wikipedia). Cardiolipin biosynthesis occurs mainly in the mitochondria, but there also exists an alternative synthesis route for CDP-diacylglycerol that takes place in the endoplasmic reticulum. This second route may supplement this pathway. All membrane-localized enzymes are coloured dark green in the image. First, dihydroxyacetone phosphate (or glycerone phosphate) from glycolysis is used by the cytosolic enzyme glycerol-3-phosphate dehydrogenase [NAD(+)] to synthesize sn-glycerol 3-phosphate. Second, the mitochondrial outer membrane enzyme glycerol-3-phosphate acyltransferase esterifies an acyl-group to the sn-1 position of sn-glycerol 3-phosphate to form 1-acyl-sn-glycerol 3-phosphate (lysophosphatidic acid or LPA). Third, the enzyme 1-acyl-sn-glycerol-3-phosphate acyltransferase converts LPA into phosphatidic acid (PA or 1,2-diacyl-sn-glycerol 3-phosphate) by esterifying an acyl-group to the sn-2 position of the glycerol backbone. PA is then transferred to the inner mitochondrial membrane to continue cardiolipin synthesis. Fourth, magnesium-dependent phosphatidate cytidylyltransferase catalyzes the conversion of PA into CDP-diacylglycerol. Fifth, CDP-diacylglycerol--glycerol-3-phosphate 3-phosphatidyltransferase synthesizes phosphatidylglycerophosphate (PGP). Sixth, phosphatidylglycerophosphatase and protein-tyrosine phosphatase dephosphorylates PGP to form phosphatidylglycerol (PG). Last, cardiolipin synthase catalyzes the synthesis of cardiolipin by transferring a phosphatidyl group from a second CDP-diacylglycerol to PG. It requires a divalent metal cation cofactor.

References:
PMID 3027100, PMID 3755721, PMID 3015943, PMID 1721057, PMID 16682971, PMID 16141072